One subsystem of AGORA2 Staphylococcus aureus M1044, a genome-scale metabolic model of Staphylococcus aureus M1044, version 2.01: 5 reactions and 3 genes.

1. beta-fructofuranosidase, EC 3.2.1.26
   Water + Sucrose 6-phosphate → D-Fructose + D-Glucose 6-phosphate  (cytosol)

2. Alpha-Glucosidase, EC 3.2.1.20
   Water + Maltose → 2 D-glucose  (cytosol)
   Genes: WUU_RS15085

3. maltose-6-phosphate hydrolase, EC 3.2.1.122
   Water + Maltose 6-phosphate → D-Glucose 6-phosphate + D-glucose  (cytosol)

4. maltose O-acetyltransferase, EC 2.3.1.79
   Acetyl-CoA + Maltose ⇌ Acetyl-maltose + Coenzyme A  (cytosol)
   Genes: WUU_RS07420

5. trehalose-6-phosphate hydrolase, EC 3.2.1.93
   Water + alpha,alpha-Trehalose 6-phosphate → D-Glucose 6-phosphate + D-glucose  (cytosol)
   Genes: WUU_RS09685

Genes: WUU_RS15085, WUU_RS07420, WUU_RS09685

Subsystem: Starch and sucrose metabolism